180_genome (pavan-kumar-s/community_modelling): ricinoleate biosynthesis
Organism: an organism or community that the file does not name
6 reactions and 2 genes.

1. Acyl-CoA:1-acyl-sn-glycero-3-phosphocholine O-acyltransferase (rxn05968_c0), EC 2.3.1.23
   Acyl-CoA + 2-Lysolecithin -> H+ + CoA + Lecithin  (cytosol)
   Genes: NODE_1_1415927_1414908

2. CDP-choline:1,2-diacyl-sn-glycerol cholinephosphotransferase (rxn05971_c0), EC 2.7.8.2, 2.7.8.16
   CDPcholine + 1,2-Diacyl-sn-glycerol -> H+ + CMP + Lecithin  (cytosol)
   Genes: NODE_1_2059570_2058704

3. Acyl-CoA:1-alkyl-sn-glycero-3-phosphocholine O-acyltransferase (rxn06379_c0), EC 2.3.1.23
   Acyl-CoA + 1-Alkyl-sn-glycero-3-phosphocholine -> H+ + CoA + 1-Radyl-2-acyl-sn-glycero-3-phosphocholine  (cytosol)
   Genes: NODE_1_1415927_1414908

4. rxn07266 (rxn07266_c0), EC 2.7.8.2, 2.7.8.16
   CDPcholine + 1-Alkyl-2-acylglycerol <-> H+ + CMP + 1-Radyl-2-acyl-sn-glycero-3-phosphocholine  (cytosol)
   Genes: NODE_1_2059570_2058704

5. CDP-choline:1-alkyl-2-acetylglycerol cholinephosphotransferase (rxn06652_c0), EC 2.7.8.2, 2.7.8.16
   CDPcholine + 1-Alkyl-2-acetyl-sn-glycerol <-> H+ + CMP + 2-Acetyl-1-alkyl-sn-glycero-3-phosphocholine  (cytosol)
   Genes: NODE_1_2059570_2058704

6. CMP-N-trimethyl-2-aminoethylphosphonate:1,2-diacylglycerol cholinephosphotransferase (rxn06812_c0), EC 2.7.8.2, 2.7.8.16
   CMP-2-trimethylaminoethylphosphonate + 1,2-Diacyl-sn-glycerol <-> H+ + CMP + Diacylglyceryl-2-trimethylaminoethylphosphonate  (cytosol)
   Genes: NODE_1_2059570_2058704